Citric Acid Cycle in an organism or community that the file does not name
Subsystem of SRR9219833.asm1 (Gibbons-Lab/2021_microbiome_course_data), a genome-scale metabolic model of an organism or community that the file does not name. It holds 12 reactions and 14 genes.
The model file names no subsystems; reactions are grouped by the subsystem or pathway that their identifiers have in BiGG, VMH, KEGG or MetaCyc, so a group may be only a fragment of its pathway.

1. FRD, EC 1.3.5.1
   FADH2 + Fumarate → FAD + Succinate  (cytosol)
   Genes: k141_16_151 or (k141_16_150 and k141_16_151)
   Rhea 30343, 30344; KEGG R00408; MetaNetX MNXR99636

2. Succinyl-CoA synthetase (ADP-forming), EC 6.2.1.5
   ATP + CoA + Succinate ⇌ ADP + Phosphate + Succinyl-CoA  (cytosol)
   Genes: k141_16_443 and k141_16_444
   Rhea 17661, 17662; KEGG R00405; MetaNetX MNXR104635

3. Fumarate reductase
   Fumarate + Menaquinol 8 → Menaquinone 8 + Succinate  (cytosol)
   Genes: k141_16_151 or (k141_16_150 and k141_16_151)
   Rhea 29215, 29216; MetaNetX MNXR99637

4. Fumarate reductase, EC 1.3.99.1
   2-Demethylmenaquinol 8 + Fumarate → 2-Demethylmenaquinone 8 + Succinate  (cytosol)
   Genes: k141_16_151 or (k141_16_150 and k141_16_151)
   MetaNetX MNXR99639

5. Malate dehydrogenase, EC 1.1.1.299, 1.1.1.37
   L-Malate + NAD+ ⇌ H+ + NADH + Oxaloacetate  (cytosol)
   Genes: k141_30_145 or k141_39_34
   Rhea 21432, 21433; KEGG R00342; MetaNetX MNXR101439

6. Citrate synthase, EC 2.3.3.1, 2.3.3.16, 2.3.3.3
   Acetyl-CoA + H2O + Oxaloacetate → Citrate + CoA + H+  (cytosol)
   Genes: k141_39_511
   Rhea 16845, 16846; KEGG R00351; MetaNetX MNXR96920

7. Aconitate hydratase, EC 4.2.1.3
   Citrate ⇌ Isocitrate  (cytosol)
   Genes: k141_30_81 or k141_39_214 or (k141_39_213 and k141_39_214)
   Rhea 10336, 10337; KEGG R01324; MetaNetX MNXR95384

8. Aconitase (half-reaction B, Isocitrate hydro-lyase), EC 4.2.1.3
   Cis-Aconitate + H2O ⇌ Isocitrate  (cytosol)
   Genes: k141_30_81 or k141_39_214
   Rhea 22144, 22145; KEGG R01900; MetaNetX MNXR95387

9. Isocitrate dehydrogenase (NADP), EC 1.1.1.42
   Isocitrate + NADP+ ⇌ 2-Oxoglutarate + CO2 + NADPH  (cytosol)
   Genes: k141_16_355 or k141_38_53
   Rhea 19629, 19630; KEGG R00267; MetaNetX MNXR100781

10. 2-Oxogluterate dehydrogenase, EC 1.2.1.52, 1.2.4.2, 1.8.1.4, 2.3.1.61
   2-Oxoglutarate + CoA + NAD+ → CO2 + NADH + Succinyl-CoA  (cytosol)
   Genes: k141_16_534
   Rhea 27786, 27787; KEGG R08549; MetaNetX MNXR95655

11. Aconitase (half-reaction A, Citrate hydro-lyase), EC 4.2.1.3
   Citrate ⇌ Cis-Aconitate + H2O  (cytosol)
   Genes: k141_30_81 or k141_39_214
   Rhea 10228, 10229; KEGG R01325; MetaNetX MNXR95386

12. Succinate dehydrogenase, EC 1.3.5.1
   FADH2 + Fumarate → FAD + Succinate  (cytosol)
   Genes: k141_16_151 or k141_38_48 or (k141_16_150 and k141_16_151)
   Rhea 30343, 30344; KEGG R00408; MetaNetX MNXR99636

Genes: k141_30_81, k141_39_214, k141_39_213, k141_16_534, k141_39_511, k141_16_151, k141_16_150, k141_16_355, k141_38_53, k141_30_145, k141_39_34, k141_38_48, k141_16_443, k141_16_444